A KEGG organism pathway
Organism: Cebus imitator (Panamanian white-faced capuchin) (Eukaryotes > Animals > Mammals > Primates) (part 1 of 2)
Projected from a reference pathway through KEGG orthologs, so not all of it need apply to this organism.

Reaction sequence 1
1. beta-D-Glucose 6-phosphate <=> D-Glucono-1,5-lactone 6-phosphate. beta-D-Glucose 6-phosphate + NADP+ <=> D-Glucono-1,5-lactone 6-phosphate + NADPH + H+ (R02736, EC 1.1.1.363, 1.1.1.49). Catalysed by glucose-6-phosphate 1-dehydrogenase: G6PD (108298092). Alternatively: beta-D-Glucose 6-phosphate + NAD+ <=> D-Glucono-1,5-lactone 6-phosphate + NADH + H+ (R10907, EC 1.1.1.363). Catalysed by glucose-6-phosphate 1-dehydrogenase: G6PD.
2. D-Glucono-1,5-lactone 6-phosphate <=> 6-Phospho-D-gluconate. D-Glucono-1,5-lactone 6-phosphate + H2O <=> 6-Phospho-D-gluconate (R02035, EC 3.1.1.31). Catalysed by 6-phosphogluconolactonase: PGLS (108284522).
3. 6-Phospho-D-gluconate <=> D-Ribulose 5-phosphate. 6-Phospho-D-gluconate + NADP+ <=> D-Ribulose 5-phosphate + CO2 + NADPH + H+ (R01528, EC 1.1.1.44). Catalysed by 6-phosphogluconate dehydrogenase: PGD (108286161), 108295743. Alternatively: 6-Phospho-D-gluconate + NAD+ <=> D-Ribulose 5-phosphate + CO2 + NADH + H+ (R10221, EC 1.1.1.343). Catalysed by 6-phosphogluconate dehydrogenase: PGD, 108295743.
4. D-Ribulose 5-phosphate <=> D-Xylulose 5-phosphate (R01529, EC 5.1.3.1). Catalysed by ribulose-phosphate 3-epimerase: RPE (108316733).
5. From the product of step 3: D-Ribulose 5-phosphate <=> D-Ribose 5-phosphate. D-Ribose 5-phosphate <=> D-Ribulose 5-phosphate (R01056, EC 5.3.1.6). Catalysed by ribose 5-phosphate isomerase A: RPIA (108309939).
6. D-Ribose 5-phosphate + D-Xylulose 5-phosphate <=> Sedoheptulose 7-phosphate + D-Glyceraldehyde 3-phosphate. Sedoheptulose 7-phosphate + D-Glyceraldehyde 3-phosphate <=> D-Ribose 5-phosphate + D-Xylulose 5-phosphate (R01641, EC 2.2.1.1). Catalysed by transketolase: TKTL2 (108302384), TKT (108304304).
7. Sedoheptulose 7-phosphate + D-Glyceraldehyde 3-phosphate <=> D-Erythrose 4-phosphate + D-Fructose 6-phosphate (R08575, EC 2.2.1.2). Catalysed by transaldolase: TALDO1 (108288717).
8. D-Erythrose 4-phosphate + D-Xylulose 5-phosphate <=> D-Fructose 6-phosphate + D-Glyceraldehyde 3-phosphate. D-Fructose 6-phosphate + D-Glyceraldehyde 3-phosphate <=> D-Erythrose 4-phosphate + D-Xylulose 5-phosphate (R01067, EC 2.2.1.1). Catalysed by transketolase: TKTL2, TKT.
9. D-Fructose 6-phosphate <=> alpha-D-Glucose 6-phosphate. alpha-D-Glucose 6-phosphate <=> D-Fructose 6-phosphate (R13199, EC 5.3.1.9). Catalysed by glucose-6-phosphate isomerase: GPI (108286392).
10. alpha-D-Glucose 6-phosphate <=> beta-D-Glucose 6-phosphate (R02739, EC 5.3.1.9). Catalysed by glucose-6-phosphate isomerase: GPI.

Reaction sequence 2 (genes listed for only part of it)
1. CO2 + D-Ribulose 1,5-bisphosphate <=> 3-Phospho-D-glycerate. Reaction R00024. No gene is listed for this step.
2. 3-Phospho-D-glycerate <=> 3-Phospho-D-glyceroyl phosphate. ATP + 3-Phospho-D-glycerate <=> ADP + 3-Phospho-D-glyceroyl phosphate (R01512, EC 2.7.2.3). Catalysed by phosphoglycerate kinase: PGK2 (108282670), 108293395, PGK1 (108296345).
3. 3-Phospho-D-glyceroyl phosphate <=> D-Glyceraldehyde 3-phosphate. D-Glyceraldehyde 3-phosphate + Orthophosphate + NAD+ <=> 3-Phospho-D-glyceroyl phosphate + NADH + H+ (R01061, EC 1.2.1.12). Catalysed by glyceraldehyde 3-phosphate dehydrogenase (phosphorylating): 108283505, 108283928, 108284719, 108285635, 108286633, 108287731, 108288673, 108294516, 108294965, 108296959, 108298477, 108302182, 108302748, 108303188, 108303600, 108306394, 108308212, 108308529, 108310464, 108311153, GAPDH (108316336), 108317723.
4. D-Glyceraldehyde 3-phosphate <=> Glycerone phosphate (R01015, EC 5.3.1.1). Catalysed by triosephosphate isomerase (TIM): TPI1 (108294998).
5. D-Glyceraldehyde 3-phosphate + Glycerone phosphate <=> D-Fructose 1,6-bisphosphate. D-Fructose 1,6-bisphosphate <=> Glycerone phosphate + D-Glyceraldehyde 3-phosphate (R01068, EC 4.1.2.13). Catalysed by fructose-bisphosphate aldolase, class I: ALDOA (108296675), 108299133, ALDOB (108303852), ALDOC (108313641).
6. D-Fructose 1,6-bisphosphate <=> D-Fructose 6-phosphate. D-Fructose 1,6-bisphosphate + H2O <=> D-Fructose 6-phosphate + Orthophosphate (R00762, EC 3.1.3.11). Catalysed by fructose-1,6-bisphosphatase I: FBP2 (108317038), FBP1 (108317039).
7. D-Fructose 6-phosphate + D-Glyceraldehyde 3-phosphate <=> D-Erythrose 4-phosphate + D-Xylulose 5-phosphate. Reaction R01067 (TKTL2, TKT), as in step 8 of reaction sequence 1.
8. D-Erythrose 4-phosphate + Glycerone phosphate <=> Sedoheptulose 1,7-bisphosphate. Sedoheptulose 1,7-bisphosphate <=> Glycerone phosphate + D-Erythrose 4-phosphate (R01829, EC 4.1.2.13). Catalysed by fructose-bisphosphate aldolase, class I: ALDOA, 108299133, ALDOB, ALDOC.
9. From the product of step 7: D-Erythrose 4-phosphate + D-Fructose 6-phosphate <=> Sedoheptulose 7-phosphate + D-Glyceraldehyde 3-phosphate. Reaction R08575 (TALDO1), as in step 7 of reaction sequence 1.
10. From the product of step 8: Sedoheptulose 1,7-bisphosphate <=> Sedoheptulose 7-phosphate. Reaction R01845. No gene is listed for this step.
11. Sedoheptulose 7-phosphate + D-Glyceraldehyde 3-phosphate <=> D-Ribose 5-phosphate + D-Xylulose 5-phosphate. Reaction R01641 (TKTL2, TKT), as in step 6 of reaction sequence 1.
12. D-Ribose 5-phosphate <=> D-Ribulose 5-phosphate. Reaction R01056 (RPIA), as in step 5 of reaction sequence 1.
13. From the product of step 11: D-Xylulose 5-phosphate <=> D-Ribulose 5-phosphate. Reaction R01529 (RPE), as in step 4 of reaction sequence 1.
14. D-Ribulose 5-phosphate <=> D-Ribulose 1,5-bisphosphate. Reaction R01523. No gene is listed for this step.

Further reactions
- Acetyl-CoA <=> Malonyl-CoA. ATP + Acetyl-CoA + HCO3- <=> ADP + Orthophosphate + Malonyl-CoA (R00742, EC 6.4.1.2). Catalysed by acetyl-CoA carboxylase / biotin carboxylase 2: ACACB (108313154); acetyl-CoA carboxylase / biotin carboxylase 1: ACACA (108312111).
- 3-Hydroxypropionyl-CoA <=> Propenoyl-CoA. 3-Hydroxypropionyl-CoA <=> Propenoyl-CoA + H2O (R03045, EC 4.2.1.17). Catalysed by enoyl-CoA hydratase: ECHS1 (108297204); enoyl-CoA hydratase / 3-hydroxyacyl-CoA dehydrogenase / 3,2-trans-enoyl-CoA isomerase: EHHADH (108311091); enoyl-CoA hydratase / long-chain 3-hydroxyacyl-CoA dehydrogenase: HADHA (108301294).
- Propanoyl-CoA <=> (S)-Methylmalonyl-CoA. ATP + Propanoyl-CoA + HCO3- <=> ADP + Orthophosphate + (S)-Methylmalonyl-CoA (R01859, EC 6.4.1.3). Catalysed by propionyl-CoA carboxylase alpha subunit: PCCA (108286006); propionyl-CoA carboxylase beta subunit: 108304206.
- (S)-Methylmalonyl-CoA <=> (R)-Methylmalonyl-CoA. (R)-Methylmalonyl-CoA <=> (S)-Methylmalonyl-CoA (R02765, EC 5.1.99.1). Catalysed by methylmalonyl-CoA/ethylmalonyl-CoA epimerase: MCEE (108299627).
- (R)-Methylmalonyl-CoA <=> Succinyl-CoA (R00833, EC 5.4.99.2). Catalysed by methylmalonyl-CoA mutase: MMUT (108314082).
- Succinate <=> Fumarate. Quinone + Succinate <=> Hydroquinone + Fumarate (R02164, EC 1.3.5.1). Catalysed by succinate dehydrogenase (ubiquinone) flavoprotein subunit: SDHA (108297730); succinate dehydrogenase (ubiquinone) iron-sulfur subunit: SDHB (108287259); succinate dehydrogenase (ubiquinone) cytochrome b560 subunit: 108282309, SDHC (108293638), 108313212; succinate dehydrogenase (ubiquinone) membrane anchor subunit: SDHD (108295470).
- Fumarate <=> (S)-Malate. (S)-Malate <=> Fumarate + H2O (R01082, EC 4.2.1.2). Catalysed by fumarate hydratase, class II: FH (108306959).
- Crotonoyl-CoA <=> (S)-3-Hydroxybutanoyl-CoA. (S)-3-Hydroxybutanoyl-CoA <=> Crotonoyl-CoA + H2O (R03026, EC 4.2.1.17). Catalysed by enoyl-CoA hydratase: ECHS1; enoyl-CoA hydratase / 3-hydroxyacyl-CoA dehydrogenase / 3,2-trans-enoyl-CoA isomerase: EHHADH; enoyl-CoA hydratase / long-chain 3-hydroxyacyl-CoA dehydrogenase: HADHA.
- (S)-3-Hydroxybutanoyl-CoA <=> Acetoacetyl-CoA. (S)-3-Hydroxybutanoyl-CoA + NAD+ <=> Acetoacetyl-CoA + NADH + H+ (R01975, EC 1.1.1.35). Catalysed by 3-hydroxyacyl-CoA dehydrogenase: HADH (108289564); enoyl-CoA hydratase / 3-hydroxyacyl-CoA dehydrogenase / 3,2-trans-enoyl-CoA isomerase: EHHADH.
- Acetoacetyl-CoA <=> Acetyl-CoA. 2 Acetyl-CoA <=> CoA + Acetoacetyl-CoA (R00238, EC 2.3.1.9). Catalysed by acetyl-CoA C-acetyltransferase: ACAT2 (108310914), ACAT1 (108316913).
- Pyruvate <=> Oxaloacetate. ATP + Pyruvate + HCO3- <=> ADP + Orthophosphate + Oxaloacetate (R00344, EC 6.4.1.1). Catalysed by pyruvate carboxylase: PC (108310191).
- Oxaloacetate <=> (S)-Malate. (S)-Malate + NAD+ <=> Oxaloacetate + NADH + H+ (R00342, EC 1.1.1.37). Catalysed by malate dehydrogenase: MDH1 (108299720); malate dehydrogenase: 108298924, MDH2 (108307923).
- 2-Oxoglutarate <=> Isocitrate. Isocitrate + NADP+ <=> 2-Oxoglutarate + CO2 + NADPH + H+ (R00267, EC 1.1.1.42). Catalysed by isocitrate dehydrogenase: IDH2 (108295219), IDH1 (108316722).
- Isocitrate <=> cis-Aconitate. Isocitrate <=> cis-Aconitate + H2O (R01900, EC 4.2.1.3). Catalysed by aconitate hydratase: ACO2 (108290494), ACO1 (108317667).
- cis-Aconitate <=> Citrate. Citrate <=> cis-Aconitate + H2O (R01325, EC 4.2.1.3). Catalysed by aconitate hydratase: ACO2, ACO1.
- Citrate <=> Acetyl-CoA. ATP + Citrate + CoA <=> ADP + Orthophosphate + Acetyl-CoA + Oxaloacetate (R00352, EC 2.3.3.8). Catalysed by ATP citrate (pro-S)-lyase: ACLY (108289771).
- (2S)-Ethylmalonyl-CoA <=> (2R)-Ethylmalonyl-CoA (R09979, EC 5.1.99.1). Catalysed by methylmalonyl-CoA/ethylmalonyl-CoA epimerase: MCEE.
- Oxaloacetate + Acetyl-CoA <=> Citrate. Citrate + CoA <=> Acetyl-CoA + H2O + Oxaloacetate (R00351, EC 2.3.3.1). Catalysed by citrate synthase: CS (108309655).
- Isocitrate <=> Oxalosuccinate. Isocitrate + NADP+ <=> Oxalosuccinate + NADPH + H+ (R01899, EC 1.1.1.42). Catalysed by isocitrate dehydrogenase: IDH2, IDH1.
- Oxalosuccinate <=> 2-Oxoglutarate. Oxalosuccinate <=> 2-Oxoglutarate + CO2 (R00268, EC 1.1.1.42). Catalysed by isocitrate dehydrogenase: IDH2, IDH1.
- 2-Oxoglutarate <=> L-Glutamate. L-Glutamate + NADP+ + H2O <=> 2-Oxoglutarate + Ammonia + NADPH + H+ (R00248, EC 1.4.1.3). Catalysed by glutamate dehydrogenase (NAD(P)+): 108294659, GLUD1 (108294942).
- Glutaryl-CoA <=> Crotonoyl-CoA. Glutaryl-CoA + Electron-transferring flavoprotein <=> Crotonoyl-CoA + Reduced electron-transferring flavoprotein + CO2 (R02488, EC 1.3.8.6). Catalysed by glutaryl-CoA dehydrogenase: GCDH (108282033).
- L-2-Aminoadipate <=> 2-Oxoadipate. L-2-Aminoadipate + 2-Oxoglutarate <=> 2-Oxoadipate + L-Glutamate (R01939, EC 2.6.1.39). Catalysed by kynurenine/2-aminoadipate aminotransferase: AADAT (108316691).
- Glycine <=> L-Serine. 5,10-Methylenetetrahydrofolate + Glycine + H2O <=> Tetrahydrofolate + L-Serine (R00945, EC 2.1.2.1). Catalysed by glycine hydroxymethyltransferase: SHMT1 (108293473), SHMT2 (108309717).
- L-Serine <=> Hydroxypyruvate. L-Serine + Glyoxylate <=> Hydroxypyruvate + Glycine (R00588, EC 2.6.1.45). Catalysed by alanine-glyoxylate transaminase / serine-glyoxylate transaminase / serine-pyruvate transaminase: AGXT (108290781).
- Hydroxypyruvate <=> D-Glycerate. D-Glycerate + NAD+ <=> Hydroxypyruvate + NADH + H+ (R01388, EC 1.1.1.81). Catalysed by glyoxylate/hydroxypyruvate reductase: GRHPR (108314286).
- D-Glycerate <=> 2-Phospho-D-glycerate. D-Glycerate + ATP <=> 2-Phospho-D-glycerate + ADP (R08572, EC 2.7.1.165). Catalysed by glycerate 2-kinase: GLYCTK (108315111).
- 2-Phospho-D-glycerate <=> Phosphoenolpyruvate. 2-Phospho-D-glycerate <=> Phosphoenolpyruvate + H2O (R00658, EC 4.2.1.11). Catalysed by enolase 1/2/3: ENO3 (108281316), ENO1 (108285660), ENO2 (108294995), 108304672, 108305460, 108308302.
- 5-Carboxy-2-pentenoyl-CoA <=> (3S)-3-Hydroxyadipyl-CoA. 5-Carboxy-2-pentenoyl-CoA + H2O <=> (3S)-3-Hydroxyadipyl-CoA (R06942, EC 4.2.1.17). Catalysed by enoyl-CoA hydratase: ECHS1; enoyl-CoA hydratase / 3-hydroxyacyl-CoA dehydrogenase / 3,2-trans-enoyl-CoA isomerase: EHHADH; enoyl-CoA hydratase / long-chain 3-hydroxyacyl-CoA dehydrogenase: HADHA.
- (3S)-3-Hydroxyadipyl-CoA <=> 3-Oxoadipyl-CoA. (3S)-3-Hydroxyadipyl-CoA + NAD+ <=> 3-Oxoadipyl-CoA + NADH + H+ (R06941, EC 1.1.1.35). Catalysed by 3-hydroxyacyl-CoA dehydrogenase: HADH; enoyl-CoA hydratase / 3-hydroxyacyl-CoA dehydrogenase / 3,2-trans-enoyl-CoA isomerase: EHHADH.
- Oxaloacetate <=> L-Aspartate. L-Aspartate + 2-Oxoglutarate <=> Oxaloacetate + L-Glutamate (R00355, EC 2.6.1.1). Catalysed by aspartate aminotransferase, cytoplasmic: GOT1 (108306276), GOT1L1 (108309875); aspartate aminotransferase, mitochondrial: GOT2 (108285398).
- Pyruvate <=> L-Alanine. L-Alanine + 2-Oxoglutarate <=> Pyruvate + L-Glutamate (R00258, EC 2.6.1.2). Catalysed by alanine transaminase: GPT (108291348), GPT2 (108295616).
- Acetate <=> Acetyl-CoA. ATP + Acetate + CoA <=> AMP + Diphosphate + Acetyl-CoA (R00235, EC 6.2.1.1). Catalysed by acetyl-CoA synthetase: ACSS2 (108292690), ACSS1 (108313143).
- Formate + Tetrahydrofolate <=> 10-Formyltetrahydrofolate. Tetrahydrofolate + Formate + ATP <=> ADP + Orthophosphate + 10-Formyltetrahydrofolate (R00943, EC 6.3.4.3). Catalysed by methylenetetrahydrofolate dehydrogenase (NADP+) / methenyltetrahydrofolate cyclohydrolase / formyltetrahydrofolate synthetase: MTHFD1 (108308242).
- 10-Formyltetrahydrofolate <=> 5,10-Methenyltetrahydrofolate. 5,10-Methenyltetrahydrofolate + H2O <=> 10-Formyltetrahydrofolate + H+ (R01655, EC 3.5.4.9). Catalysed by methylenetetrahydrofolate dehydrogenase (NADP+) / methenyltetrahydrofolate cyclohydrolase / formyltetrahydrofolate synthetase: MTHFD1.
- 5,10-Methenyltetrahydrofolate <=> 5,10-Methylenetetrahydrofolate. 5,10-Methylenetetrahydrofolate + NADP+ <=> 5,10-Methenyltetrahydrofolate + NADPH (R01220, EC 1.5.1.5). Catalysed by methylenetetrahydrofolate dehydrogenase (NADP+) / methenyltetrahydrofolate cyclohydrolase / formyltetrahydrofolate synthetase: MTHFD1.
- (2R)-3-Sulfolactate <=> 3-Sulfopyruvate. (2R)-3-Sulfolactate + NAD+ <=> 3-Sulfopyruvate + NADH + H+ (R07136, EC 1.1.1.37). Catalysed by malate dehydrogenase: MDH1; malate dehydrogenase: 108298924, MDH2.
- 3-Oxopropanoate <=> Acetyl-CoA. 3-Oxopropanoate + CoA + NAD+ <=> Acetyl-CoA + CO2 + NADH + H+ (R00705, EC 1.2.1.18, 1.2.1.27). Catalysed by malonate-semialdehyde dehydrogenase (acetylating) / methylmalonate-semialdehyde dehydrogenase: 108304478.
- 3-Oxopropanoate <=> Acetyl-CoA. 3-Oxopropanoate + CoA + NADP+ <=> Acetyl-CoA + CO2 + NADPH + H+ (R00706, EC 1.2.1.18). Catalysed by malonate-semialdehyde dehydrogenase (acetylating) / methylmalonate-semialdehyde dehydrogenase: 108304478.
- Glycerone <=> Glycerone phosphate. ATP + Glycerone <=> ADP + Glycerone phosphate (R01011, EC 2.7.1.29). Catalysed by triose/dihydroxyacetone kinase / FAD-AMP lyase (cyclizing): TKFC (108297192).
- D-Fructose 6-phosphate <=> D-Fructose 1,6-bisphosphate. ATP + D-Fructose 6-phosphate <=> ADP + D-Fructose 1,6-bisphosphate (R00756, EC 2.7.1.11). Catalysed by 6-phosphofructokinase 1: PFKP (108294504), PFKM (108304804), PFKL (108311258).
- (S)-Malate <=> Pyruvate + CO2. (S)-Malate + NADP+ <=> Pyruvate + CO2 + NADPH + H+ (R00216, EC 1.1.1.40). Catalysed by malate dehydrogenase (oxaloacetate-decarboxylating)(NADP+): ME3 (108290731), ME1 (108294036).
- Sulfate <=> Adenylyl sulfate. ATP + Sulfate <=> Diphosphate + Adenylyl sulfate (R00529, EC 2.7.7.4). Catalysed by 3'-phosphoadenosine 5'-phosphosulfate synthase: PAPSS1 (108289509), PAPSS2 (108309818).
- Adenylyl sulfate <=> 3'-Phosphoadenylyl sulfate. ATP + Adenylyl sulfate <=> ADP + 3'-Phosphoadenylyl sulfate (R00509, EC 2.7.1.25). Catalysed by 3'-phosphoadenosine 5'-phosphosulfate synthase: PAPSS1, PAPSS2.
- Acetaldehyde <=> Acetate. Acetaldehyde + NAD+ + H2O <=> Acetate + NADH + H+ (R00710, EC 1.2.1.3). Catalysed by aldehyde dehydrogenase (NAD+): ALDH3A2 (108293488), ALDH2 (108313968), ALDH1B1 (108314299); aldehyde dehydrogenase family 9 member A1: ALDH9A1 (108308298); aldehyde dehydrogenase family 7 member A1: ALDH7A1 (108284323), 108301874.
- Acetaldehyde <=> Acetate. Acetaldehyde + NADP+ + H2O <=> Acetate + NADPH + H+ (R00711, EC 1.2.1.5). Catalysed by aldehyde dehydrogenase (NAD(P)+): ALDH3A1 (108293486), ALDH3B1 (108310173), ALDH3B2 (108310180).
- Ethylene oxide <=> Ethylene glycol. Ethylene oxide + H2O <=> Ethylene glycol (R05842, EC 3.3.2.10). Catalysed by soluble epoxide hydrolase / lipid-phosphate phosphatase: EPHX2 (108312475).
- Glycolate <=> Glyoxylate. Glycolate + NADP+ <=> Glyoxylate + NADPH + H+ (R00465, EC 1.1.1.79). Catalysed by glyoxylate/hydroxypyruvate reductase: GRHPR.
- Glycolate <=> Glyoxylate. Glycolate + Oxygen <=> Glyoxylate + Hydrogen peroxide (R00475, EC 1.1.3.15). Catalysed by (S)-2-hydroxy-acid oxidase: HAO1 (108300969), HAO2 (108301105).
- Succinate <=> Succinyl-CoA. ITP + Succinate + CoA <=> IDP + Orthophosphate + Succinyl-CoA (R00727, EC 6.2.1.4). Catalysed by succinyl-CoA synthetase alpha subunit: SUCLG1 (108293518); succinyl-CoA synthetase beta subunit: 108307802, SUCLA2 (108309551), SUCLG2 (108314059).
- Fumarate + Acetoacetate <=> 4-Fumarylacetoacetate. Acetoacetate + Fumarate <=> 4-Fumarylacetoacetate + H2O (R01364, EC 3.7.1.2). Catalysed by fumarylacetoacetase: FAH (108289676).
- Pyruvate <=> Phosphoenolpyruvate. ATP + Pyruvate <=> ADP + Phosphoenolpyruvate (R00200, EC 2.7.1.40). Catalysed by pyruvate kinase: 108301202, 108312869, PKM (108317529).
- Pyruvate <=> Acetyl-CoA. Pyruvate + CoA + NAD+ <=> Acetyl-CoA + CO2 + NADH + H+ (R00209, EC 1.2.1.104). Catalysed by pyruvate dehydrogenase E1 component subunit alpha: PDHA1 (108312645), PDHA2 (108313834); pyruvate dehydrogenase E1 component subunit beta: PDHB (108303539); dihydrolipoyl dehydrogenase: DLD (108316759); pyruvate dehydrogenase E2 component (dihydrolipoyllysine-residue acetyltransferase): DLAT (108295461).
- Succinate semialdehyde <=> Succinate. Succinate semialdehyde + NAD+ + H2O <=> Succinate + NADH + H+ (R00713, EC 1.2.1.24). Catalysed by succinate-semialdehyde dehydrogenase: ALDH5A1 (108287068).
- Oxaloacetate <=> Phosphoenolpyruvate. GTP + Oxaloacetate <=> GDP + Phosphoenolpyruvate + CO2 (R00431, EC 4.1.1.32). Catalysed by phosphoenolpyruvate carboxykinase (GTP): PCK1 (108309953), PCK2 (108315364).
- Oxaloacetate <=> Phosphoenolpyruvate. ITP + Oxaloacetate <=> IDP + Phosphoenolpyruvate + CO2 (R00726, EC 4.1.1.32). Catalysed by phosphoenolpyruvate carboxykinase (GTP): PCK1, PCK2.
- L-Glutamate <=> 2-Oxoglutarate. L-Glutamate + NAD+ + H2O <=> 2-Oxoglutarate + Ammonia + NADH + H+ (R00243, EC 1.4.1.3). Catalysed by glutamate dehydrogenase (NAD(P)+): 108294659, GLUD1.

The pathway described above: Microbial metabolism in diverse environments - Cebus imitator (Panamanian white-faced capuchin)
KEGG pathway cimi01120
Class: Pathway map
